Nitrogen metabolism in Proteus penneri ATCC 35198
Subsystem of Proteus mirabilis ATCC 35198 (AlGepe/BioDataAnalysis), a genome-scale metabolic model of Proteus penneri ATCC 35198. It holds 4 reactions and 10 genes.

1. nitric oxide dioxygenase, EC 1.14.12.17
   NADH + 2 O2 + 2 Nitric oxide → H+ + NAD+ + 2 Nitrate  (cytosol)
   Genes: g.1703.peg.4549

2. Nitrate reductase (Ubiquinol-8), EC 1.7.99.4
   2 H+ [cytosol] + Ubiquinol-8 [cytosol] + Nitrate [cytosol] → H2O [cytosol] + 2 H+ [extracellular] + Ubiquinone-8 [cytosol] + Nitrite [cytosol]
   Genes: g.1703.peg.1658 and g.1703.peg.1751 and (g.1703.peg.1852 or g.1703.peg.1638) and (g.1703.peg.1433 or g.1703.peg.1901 or g.1703.peg.1019 or g.1703.peg.1670 or g.1703.peg.1487)

3. Nitrate reductase (Menaquinol-8), EC 1.7.99.4
   2 H+ [cytosol] + Menaquinol 8 [cytosol] + Nitrate [cytosol] → H2O [cytosol] + 2 H+ [extracellular] + Menaquinone 8 [cytosol] + Nitrite [cytosol]
   Genes: g.1703.peg.1751 and (g.1703.peg.1852 or g.1703.peg.1638) and (g.1703.peg.1487 or g.1703.peg.1670 or g.1703.peg.1019 or g.1703.peg.1901 or g.1703.peg.1433) and g.1703.peg.1658

4. nitric oxide dioxygenase, EC 1.14.12.17
   NADPH + 2 O2 + 2 Nitric oxide → H+ + NADP+ + 2 Nitrate  (cytosol)
   Genes: g.1703.peg.4549